iNJ661 (SBRG/bigg_models): Phenylalanine Tyrosine Tryptophan Metabolism
Organism: Mycobacterium tuberculosis H37Rv
19 reactions and 18 genes.

- H+ + L-Phenylalanine -> Phenethylamine + CO2 in the cytosol. L-Phenylalanine carboxy-lyase (EC 4.1.1.28, 4.1.1.53), encoded by Rv2531c.
- O2 + H2O + Phenethylamine -> Ammonium + Phenylacetaldehyde + Hydrogen peroxide in the cytosol. Phenethylamine oxidase (EC 1.4.3.21, 1.4.3.22, 1.4.3.4), no gene assigned.
- Phenylacetaldehyde + H2O + Nicotinamide adenine dinucleotide -> Nicotinamide adenine dinucleotide - reduced + 2 H+ + Phenylacetic acid in the cytosol. ALDD19x, encoded by aldC.
- 1-(2-Carboxyphenylamino)-1-deoxy-D-ribulose 5-phosphate + H+ -> C'-(3-Indolyl)-glycerol 3-phosphate + H2O + CO2 in the cytosol. Indole-3-glycerol-phosphate synthase (EC 4.1.1.48), encoded by trpC.
- C'-(3-Indolyl)-glycerol 3-phosphate -> Glyceraldehyde 3-phosphate + Indole in the cytosol. Tryptophan synthase (indoleglycerol phosphate) (EC 4.1.2.8, 4.2.1.20), encoded by trpA and trpB.
- L-Serine + Indole -> H2O + L-Tryptophan in the cytosol. Tryptophan synthase (indole) (EC 4.2.1.122, 4.2.1.20), encoded by trpA and trpB.
- C'-(3-Indolyl)-glycerol 3-phosphate + L-Serine -> H2O + L-Tryptophan + Glyceraldehyde 3-phosphate in the cytosol. Tryptophan synthase (indoleglycerol phosphate) (EC 4.2.1.20), encoded by trpA and trpB.
- Phosphoenolpyruvate + H2O + D-Erythrose 4-phosphate -> 2-Dehydro-3-deoxy-D-arabino-heptonate 7-phosphate + Phosphate in the cytosol. 3-deoxy-D-arabino-heptulosonate 7-phosphate synthetase (EC 2.5.1.54), encoded by aroG.
- 2-Dehydro-3-deoxy-D-arabino-heptonate 7-phosphate -> Phosphate + 3-Dehydroquinate in the cytosol. 3-dehydroquinate synthase (EC 4.2.3.4), encoded by aroB.
- 3-Dehydroquinate <-> H2O + 3-Dehydroshikimate in the cytosol. DHQD, encoded by aroD.
- H+ + Nicotinamide adenine dinucleotide phosphate - reduced + 3-Dehydroshikimate <-> Nicotinamide adenine dinucleotide phosphate + Shikimate in the cytosol. Shikimate dehydrogenase (EC 1.1.1.25, 1.1.1.282), encoded by aroE.
- Shikimate + ATP -> Shikimate 5-phosphate + ADP + H+ in the cytosol. Shikimate kinase (EC 2.7.1.71), encoded by aroK.
- Phosphoenolpyruvate + Shikimate 5-phosphate <-> 5-O-(1-Carboxyvinyl)-3-phosphoshikimate + Phosphate in the cytosol. 3-phosphoshikimate 1-carboxyvinyltransferase (EC 2.5.1.19), encoded by aroA.
- 5-O-(1-Carboxyvinyl)-3-phosphoshikimate -> chorismate + Phosphate in the cytosol. Chorismate synthase (EC 4.2.3.5), encoded by aroF.
- chorismate -> Prephenate in the cytosol. Chorismate mutase (EC 5.4.99.5), encoded by Rv1885c.
- H+ + Prephenate -> H2O + CO2 + Phenylpyruvate in the cytosol. Prephenate dehydratase (EC 4.2.1.51, 4.2.1.91), encoded by pheA.
- Nicotinamide adenine dinucleotide + Prephenate -> Nicotinamide adenine dinucleotide - reduced + 3-(4-Hydroxyphenyl)pyruvate + CO2 in the cytosol. Prephenate dehydrogenase (EC 1.3.1.12), encoded by tyrA.
- L-Glutamine + chorismate -> Pyruvate + L-Glutamate + H+ + Anthranilate in the cytosol. Anthranilate synthase (EC 4.1.3.27), encoded by (trpE) or (Rv2859c).
- 5-Phospho-alpha-D-ribose 1-diphosphate + Anthranilate -> Diphosphate + N-(5-Phospho-D-ribosyl)anthranilate in the cytosol. Anthranilate phosphoribosyltransferase (EC 2.4.2.18), encoded by trpD.

Genes: aroK, aroE, aroA, pheA, tyrA, Rv2531c, trpA, trpB, trpC, aroB, aroD, aroG, aroF, Rv1885c, trpE, Rv2859c, trpD, aldC